Terpenoid backbone biosynthesis in Aequorivita sublithincola (strain DSM 14238 / LMG 21431 / ACAM 643 / 9-3)
Subsystem of Path2Models BMID000000142347, a genome-scale metabolic model of Aequorivita sublithincola (strain DSM 14238 / LMG 21431 / ACAM 643 / 9-3). It holds 12 reactions and 9 genes.
The model assigns no subsystems; reactions are grouped by the KEGG pathway of their KEGG reaction, so a group may be only a fragment of its pathway. Arrows are two-way because the pipeline did not curate directions.

- CoA + acetoacetyl-CoA(4-) <-> 2 acetyl-CoA(4-) in the intracellular. Acetyl-CoA:acetyl-CoA C-acetyltransferase (EC 2.3.1.16, 2.3.1.9), encoded by Aeqsu_2837.
- H(+) + pyruvate + D-glyceraldehyde 3-phosphate <-> CO(2) + 1-deoxy-D-xylulose 5-phosphate(2-) in the intracellular. 1-Deoxy-D-xylulose-5-phosphate pyruvate-lyase (carboxylating) (EC 2.2.1.7), encoded by Aeqsu_1038.
- H(+) + CO(2) + ADP + Isopentenyl diphosphate + phosphate <-> ATP + (R)-Mevalonate-5-diphosphate in the intracellular. ATP:(R)-5-diphosphomevalonate carboxy-lyase (adding ATP; isopentenyl-diphosphate-forming) (EC 4.1.1.33), encoded by Aeqsu_1673.
- H(+) + (R)-5-phosphonatomevalonate(3-) + ADP <-> ATP + (R)-mevalonate in the intracellular. ATP:(R)-mevalonate 5-phosphotransferase (EC 2.7.1.36), encoded by Aeqsu_1675.
- 2 H(+) + 2 NADH(2-) + (3S)-3-hydroxy-3-methylglutaryl-CoA(5-) <-> CoA + (R)-mevalonate + 2 NAD(+) in the intracellular. (R)-Mevalonate:NAD+ oxidoreductase (CoA-acetylating) (EC 1.1.1.88), encoded by Aeqsu_0652.
- 2 H(+) + (3S)-3-hydroxy-3-methylglutaryl-CoA(5-) + 2 NADPH <-> CoA + (R)-mevalonate + 2 NADP(+) in the intracellular. (R)-Mevalonate:NADP+ oxidoreductase (CoA acylating) (EC 1.1.1.34), encoded by Aeqsu_0652.
- Dimethylallyl diphosphate <-> Isopentenyl diphosphate in the intracellular. Isopentenyl-diphosphate delta3-delta2-isomerase (EC 5.3.3.2), encoded by Aeqsu_2019.
- Dimethylallyl diphosphate + Isopentenyl diphosphate <-> Geranyl diphosphate + diphosphate(3-) in the intracellular. GPPSYN-RXN (EC 2.5.1.1, 2.5.1.10, 2.5.1.29), encoded by Aeqsu_1433.
- Geranyl diphosphate + Isopentenyl diphosphate <-> diphosphate(3-) + Farnesyl diphosphate in the intracellular. Geranyl-diphosphate:isopentenyl-diphosphate geranyltrans-transferase (EC 2.5.1.1, 2.5.1.10, 2.5.1.29), encoded by Aeqsu_1433.
- Farnesyl diphosphate + 8 Isopentenyl diphosphate <-> 8 diphosphate(3-) + Undecaprenyl diphosphate in the intracellular. (2E,6E)-farnesyl-diphosphate:isopentenyl-diphosphate cistransferase (adding 8 isopentenyl units) (EC 2.5.1.31), encoded by Aeqsu_0841.
- Farnesyl diphosphate + Isopentenyl diphosphate <-> diphosphate(3-) + Geranylgeranyl diphosphate in the intracellular. trans,trans-Farnesyl-diphosphate:isopentenyl-diphosphate farnesyltranstransferase (EC 2.5.1.29), encoded by Aeqsu_1433.
- Farnesyl diphosphate + 5 Isopentenyl diphosphate <-> 5 diphosphate(3-) + all-trans-Octaprenyl diphosphate in the intracellular. (2E,6E)-farnesyl-diphosphate:isopentenyl-diphosphate farnesyltranstransferase (adding 5 isopentenyl units) (EC 2.5.1.90), encoded by Aeqsu_1860.